One subsystem of Saccharomyces cerevisiae_ActSeekN-M-2459.900716071449 (SandraCastilloPriego/CarveFungi), a genome-scale metabolic model of Saccharomyces cerevisiae: 6 reactions and 11 genes.
The model file names no subsystems; reactions are grouped by the subsystem or pathway that their identifiers have in BiGG, VMH, KEGG or MetaCyc, so a group may be only a fragment of its pathway.

1. UDP-glucose:D-fructose 2-D-glucosyltransferase (2.4.1.13)
   D-fructose + UDP-D-glucose(2-) => H+ + sucrose + UDP(3-)  (cytosol)
   KEGG R00806

2. UDPglucose:D-glucose-6-phosphate 1-D-glucosyltransferase (2.4.1.15)
   alpha-D-glucose 6-phosphate(2-) + UDP-D-glucose(2-) => H+ + alpha,alpha-trehalose 6-phosphate(2-) + UDP(3-)  (cytosol)
   Genes: NP_013988.1 or NP_010359.1 or NP_009684.1
   KEGG R02737

3. Trehalose-6-phosphate phosphohydrolase (3.1.3.12)
   water + alpha,alpha-trehalose 6-phosphate(2-) => hydrogenphosphate + alpha,alpha-trehalose  (cytosol)
   KEGG R02778

4. alpha.alpha-trehalose glucohydrolase (3.2.1.28)
   water + alpha,alpha-trehalose => 2 alpha-D-glucose  (cytosol)
   Genes: NP_010284.1 or NP_015351.1 or NP_011488.1 or NP_009555.1
   KEGG R00010

5. UDPglucose:1.3-D-glucan 3-D-glucosyltransferase (2.4.1.34)
   UDP-D-glucose(2-) => (1->3)-beta-D-glucan + H+ + UDP(3-)  (cytosol)
   KEGG R03118

6. 1.3-D-Glucan glucanohydrolase (3.2.1.58)
   (1->3)-beta-D-glucan + water => alpha-D-glucose  (cytosol)
   Genes: NP_013403.1 or NP_009612.1 or NP_014833.3 or NP_011798.1
   KEGG R00308

Subsystem: Starch and sucrose metabolism